Phosphatidylethanolamine Biosynthesis PE(18:3(6Z,9Z,12Z)/18:1(11Z)) (SMP0166869)

Organism: Rattus norvegicus
Category: Metabolite Pathway / Metabolic
Propagated by homology from SMP0015322

Reactions among these elements
1. Ethanolamine + Adenosine triphosphate => O-Phosphoethanolamine + Adenosine diphosphate + Hydrogen Ion; enzyme: Choline/ethanolamine kinase (Chka)
2. CDP-ethanolamine + DG(18:3(6Z,9Z,12Z)/18:1(11Z)/0:0) => Cytidine monophosphate + PE(18:3(6Z,9Z,12Z)/18:1(11Z)); enzyme: Choline/ethanolaminephosphotransferase
3. PC(18:3(6Z,9Z,12Z)/18:1(11Z)) + L-Serine => Choline + PS(18:3(6Z,9Z,12Z)/18:1(11Z)); enzyme: Phosphatidylserine synthase
4. PS(18:3(6Z,9Z,12Z)/18:1(11Z)) => PE(18:3(6Z,9Z,12Z)/18:1(11Z)) + Carbon dioxide; enzyme: Phosphatidylserine decarboxylase

Proteins
Choline/ethanolamine kinase; Choline-phosphate cytidylyltransferase B; PhosphatidylSerine SYnthase; Choline/EthanolaminePhosphoTransferase

Genes in the diagram
Etnk2, Pcyt1b, Ptdss1, Pisd, Selenoi

Metabolites
Adenosine diphosphate; Adenosine triphosphate; Carbon dioxide; CDP-ethanolamine; Choline; Cytidine monophosphate; Cytidine triphosphate; DG(18:3(6Z,9Z,12Z)/18:1(11Z)/0:0); Ethanolamine; Hydrogen Ion; L-Serine; O-Phosphoethanolamine; PC(18:3(6Z,9Z,12Z)/18:1(11Z)); PE(18:3(6Z,9Z,12Z)/18:1(11Z)); Phosphatidylcholine; PS(18:3(6Z,9Z,12Z)/18:1(11Z)); Pyrophosphate

Description
Phosphatidylethanolamines (PE) are a class of phospholipids that incorporate a phosphoric acid headgroup into a diacylglycerol backbone. They are the second most abundant phospholipid in eukaryotic cell membranes, and contrary to phosphatidylcholine, it is concentrated with phosphatidylserine in the cell membrane's inner leaflet. In Homo sapiens, there exist two phosphatidylethanolamine biosynthesis pathways. In the visualization, all enzymes that are dark green in colour are membrane-localized. The first pathway synthesizes phosphatidylethanolamine from ethanolamine via the Kennedy pathway. First, the cytosol-localized enzyme choline/ethanolamine kinase catalyzes the conversion of choline into phosphocholine. Second, choline-phosphate cytidylyltransferase, localized to the endoplasmic reticulum membrane, catalyzes the conversion of phosphocholine to CDP-choline. Last, choline/ethanolaminephosphotransferase catalyzes phosphatidylcholine biosynthesis from CDP-choline. It requires either magnesium or manganese ions as cofactors. Phosphatidylethanolamine is also synthesized from phosphatidylserine at the mitochondrial inner membrane by phosphatidylserine decarboxylase. Phosphatidylserine, itself, is synthesized using a base-exchange reaction with phosphatidylcholine. This reaction is catalyzed by phosphatidylserine synthase which is located in the endoplasmic reticulum membrane.

References
PMID 15057822, PMID 15632090, PMID 22673903